Pentose phosphate pathway in Campylobacter upsaliensis JV21
Subsystem of AGORA 1.03 Campylobacter upsaliensis JV21, a genome-scale metabolic model of Campylobacter upsaliensis JV21. It holds 8 reactions and 8 genes.

reaction | equation | compartment | EC | gene rule | PMID
FBA3: Sedoheptulose 1,7-bisphosphate D-glyceraldehyde-3-phosphate-lyase | Sedoheptulose 1,7-bisphosphate ⇌ Dihydroxyacetone phosphate + D-Erythrose 4-phosphate | cytosol | 4.1.2, 4.1.2.13 | 888826.3.peg.1482 | -
TALA: Transaldolase | Glyceraldehyde 3-phosphate + Sedoheptulose 7-phosphate ⇌ D-Erythrose 4-phosphate + D-Fructose 6-phosphate | cytosol | 2.2.1.2 | 888826.3.peg.139 | -
TKT2: Transketolase | D-Erythrose 4-phosphate + D-xylulose 5-phosphate(2-) ⇌ D-Fructose 6-phosphate + Glyceraldehyde 3-phosphate | cytosol | 2.2.1.1 | 888826.3.peg.1013 or (888826.3.peg.1044 and 888826.3.peg.1045) | -
TKT1: Transketolase | alpha-D-Ribose 5-phosphate + D-xylulose 5-phosphate(2-) ⇌ Glyceraldehyde 3-phosphate + Sedoheptulose 7-phosphate | cytosol | 2.2.1.1 | 888826.3.peg.1013 or (888826.3.peg.1044 and 888826.3.peg.1045) | -
RBK: Ribokinase | ATP + D-ribose → ADP + H+ + alpha-D-Ribose 5-phosphate | cytosol | 2.7.1.15 | - | -
PRPPS: Phosphoribosylpyrophosphate Synthetase | ATP + alpha-D-Ribose 5-phosphate ⇌ AMP + H+ + 5-Phospho-alpha-D-ribose 1-diphosphate | cytosol | 2.7.6.1 | 888826.3.peg.102 | -
RPI: Ribose-5-Phosphate Isomerase | alpha-D-Ribose 5-phosphate ⇌ D-ribulose 5-phosphate(2-) | cytosol | 5.3.1.6 | 888826.3.peg.245 | -
RPE: Ribulose 5-Phosphate 3-Epimerase | D-ribulose 5-phosphate(2-) ⇌ D-xylulose 5-phosphate(2-) | cytosol | 5.1.3.1 | 888826.3.peg.328 | -

Genes: 888826.3.peg.1482, 888826.3.peg.102, 888826.3.peg.328, 888826.3.peg.245, 888826.3.peg.139, 888826.3.peg.1013, 888826.3.peg.1044, 888826.3.peg.1045